N-glycan degradation in Escherichia coli 2720900
Subsystem of AGORA2 Escherichia coli 2720900, a genome-scale metabolic model of Escherichia coli 2720900, version 2.01. It holds 7 reactions and 7 genes.

1. CMP-N-acetylneuraminate:alpha-N-acetylneuraminyl-2,3-beta-D-galactoside alpha-2,8-N-acetylneuraminyltransferase (ANANBGANANT)
   CMP-N-acetyl-beta-neuraminate(2-) + alpha-N-acetylneuraminosyl-(2->3)-beta-D-galactosyl-(1->4)-beta-D-glucosylceramide(1-) ⇌ CMP + GD3 + H+  (cytosol)
   Genes: EC2720900_RS21805

2. CMP-N-acetylneuraminate:alpha-N-acetylneuraminyl-2,3-beta-D-galactoside alpha-2,8-N-acetylneuraminyltransferase (ANANGAANT)
   alpha-N-Acetylneuraminyl-2,3-beta-D-galactosyl-R + CMP-N-acetyl-beta-neuraminate(2-) ⇌ alpha-N-Acetylneuraminyl-2,8-alpha-N-acetylneuraminyl-2,3-beta-D- galactosyl-R + CMP + H+  (cytosol)
   Genes: EC2720900_RS21805

3. Acylneuraminyl hydrolase (ANH)
   N-acetylneuraminate + GT1b ⇌ GQ1 + H2O  (cytosol)
   Genes: WP_000871512.1

4. Acylneuraminyl hydrolase (ANMNLH)
   N-acetylneuraminate + D-galactosyl-N-acylsphingosine + H+ ⇌ N-Acetylneuraminyl-Galactosylceramide + H2O  (cytosol)
   Genes: WP_000871512.1

5. beta-L-galactose-1-phosphate phosphohydrolase (BGALPPH)
   D-galactopyranose 1-phosphate + H2O ⇌ L-Galactose + phosphate  (cytosol)
   Genes: WP_001299673.1

6. D-Galactosyl-N-acetyl-D-galactosaminyl-(N-acetylneuraminyl)-D- galactosyl-D-glucosylceramide galactohydrolase (GAGDGGCGH)
   ganglioside GM1 + H2O ⇌ N-Acetyl-D-galactosaminyl-1,4-beta-N-acetylneuraminyl-2,3-alpha-D- galactosyl-1,4-beta-D-glucosylceramide + D-Galactose  (cytosol)
   Genes: EC2720900_RS22145 or WP_001759812.1

7. UDP-alpha-D-galactose:D-galactosyl-(1->4)-beta-D-glucosyl-R 3-beta-galactosyltransferase (GALGGT)
   D-Galactosyl-1,4-beta-D-glucosyl-R + UDP-D-galactose(2-) ⇌ D-Galactosyl-1,3-beta-D-galactosyl-1,4-beta-D-glucosyl-R + H+ + UDP  (cytosol)
   Genes: EC2720900_RS23370 or WP_000139654.1

Genes: EC2720900_RS21805, WP_000871512.1, WP_001299673.1, EC2720900_RS22145, WP_001759812.1, EC2720900_RS23370, WP_000139654.1